# Base excision repair - Serratia sp. NGAS9
KEGG pathway sern03410
Organism: Serratia sp. NGAS9 (Prokaryotes > Bacteria > Enterobacteria > Serratia)
Derived from the reference map by orthology, which does not show that the pathway is active here.
Only part of this genome's gene assignments is listed here.
Class: Genetic Information Processing > Replication and repair

## Genes
* xthA (GUC32_13415): exodeoxyribonuclease III [K01142; EC 3.1.11.2]
* GUC32_16525: deoxyribonuclease IV [K01151; EC 3.1.21.2]
* tag (GUC32_00125): DNA-3-methyladenine glycosylase I [K01246; EC 3.2.2.20]
* ligA (GUC32_17720): DNA ligase (NAD+) [K01972; EC 6.5.1.2]
* polA (GUC32_24045): DNA polymerase I [K02335; EC 2.7.7.7]
* mutY (GUC32_20765): A/G-specific adenine glycosylase [K03575; EC 3.2.2.31]
* GUC32_18910: uracil-DNA glycosylase [K03648; EC 3.2.2.27]
* recJ (GUC32_19960): single-stranded-DNA-specific exonuclease [K07462; EC 3.1.-.-]
* mutM (GUC32_23875): formamidopyrimidine-DNA glycosylase [K10563; EC 3.2.2.23, 4.2.99.18]
* nth (GUC32_11015): endonuclease III [K10773; EC 3.2.2.-, 4.2.99.18]
* alkA (GUC32_18255): AraC family transcriptional regulator, regulatory protein of adaptative response / DNA-3-methyladenine glycosylase II [K13529; EC 3.2.2.21]
